Reactions with no subsystem in Lactiplantibacillus plantarum WCFS1
Subsystem of Koduru2022 - Lactobacillus plantarum WCFS1  (SizheQiu/LbPtEPS), a genome-scale metabolic model of Lactiplantibacillus plantarum WCFS1. It holds 1 reaction and 2 genes.

1. ATP maintanence (ATPM), EC 3.6.1.15
   ATP + H2O => ADP + H+ + Phosphate  (cytoplasm)
   Genes: COBRAProtein123 [lp_0809] or COBRAProtein124 [lp_0918]